colupulone and cohumulone biosynthesis in an organism or community that the file does not name
Subsystem of Andres (Talon-Jost/SynCom), a genome-scale metabolic model of an organism or community that the file does not name. It holds 3 reactions and 5 genes.

- ATP + CoA + Acetate -> PPi + H+ + AMP + Acetyl-CoA in the cytosol. Acetate:CoA ligase (AMP-forming) (EC 6.2.1.1), encoded by gnl_DSMZ_unitig_0_quiver_consensus_3045587_3047449 or gnl_DSMZ_unitig_0_quiver_consensus_3622941_3621409 or gnl_DSMZ_unitig_0_quiver_consensus_4134854_4136794 or gnl_DSMZ_unitig_0_quiver_consensus_5189899_5187956 or gnl_DSMZ_unitig_0_quiver_consensus_6034804_6036738.
- ATP + Acetate -> PPi + Acetyl adenylate in the cytosol. ATP:acetate adenylyltransferase (EC 6.2.1.1), encoded by gnl_DSMZ_unitig_0_quiver_consensus_3045587_3047449 or gnl_DSMZ_unitig_0_quiver_consensus_3622941_3621409 or gnl_DSMZ_unitig_0_quiver_consensus_4134854_4136794 or gnl_DSMZ_unitig_0_quiver_consensus_5189899_5187956 or gnl_DSMZ_unitig_0_quiver_consensus_6034804_6036738.
- CoA + Acetyl adenylate -> H+ + AMP + Acetyl-CoA in the cytosol. acetyl adenylate:CoA acetyltransferase (EC 6.2.1.1), encoded by gnl_DSMZ_unitig_0_quiver_consensus_3045587_3047449 or gnl_DSMZ_unitig_0_quiver_consensus_3622941_3621409 or gnl_DSMZ_unitig_0_quiver_consensus_4134854_4136794 or gnl_DSMZ_unitig_0_quiver_consensus_5189899_5187956 or gnl_DSMZ_unitig_0_quiver_consensus_6034804_6036738.